One subsystem of 1828556.0 (lanl/friendlyNets), a genome-scale metabolic model of Butyricicoccus sp. N54.MGS-46: 14 reactions and 10 genes.
The model file names no subsystems; reactions are grouped by the subsystem or pathway that their identifiers have in BiGG, VMH, KEGG or MetaCyc, so a group may be only a fragment of its pathway.

reaction | equation | compartment | EC | gene rule | PMID
N-Succinyl-LL-2,6-diaminoheptanedioate amidohydrolase | N-Succinyl-L-2,6-diaminopimelate + H2O <-> Succinate + LL-2,6-Diaminopimelate | cytosol | 3.5.1.18 | WP_118480959.1 or WP_270477346.1 | -
LL-2,6-Diaminoheptanedioate 2-epimerase | LL-2,6-Diaminopimelate <-> meso-2,6-Diaminopimelate | cytosol | 5.1.1.7 | WP_227600228.1 | -
UDP-N-acetylmuramoyl-L-alanyl-D-glutamate:(L)-meso-2,6-diaminoheptanedioate gamma-ligase (ADP-forming) | UDP-N-acetylmuramoyl-L-alanyl-D-glutamate + ATP + meso-2,6-Diaminopimelate -> UDP-N-acetylmuramoyl-L-alanyl-D-gamma-glutamyl-meso-2-6-diaminopimelate + ADP + Phosphate + H+ | cytosol | 6.3.2.13 | WP_270476935.1 | -
UDP-N-acetylmuramoyl-L-alanyl-D-glutamyl-meso-2,6-diaminoheptanedioate:D-alanyl-D-alanine ligase(ADP-forming) | ATP + Ala-Ala + UDP-N-acetylmuramoyl-L-alanyl-D-gamma-glutamyl-meso-2-6-diaminopimelate -> ADP + Phosphate + H+ + UDP-N-acetylmuramoyl-L-alanyl-D-glutamyl-6-carboxy-L-lysyl-D-alanyl- D-alanine | cytosol | 6.3.2.10, 6.3.2.15 | WP_270476933.1 | -
meso-2,6-diaminoheptanedioate carboxy-lyase (L-lysine-forming) | H+ + meso-2,6-Diaminopimelate -> L-Lysine + CO2 | cytosol | 4.1.1.20 | WP_118478620.1 | -
N6-Acetyl-LL-2,6-diaminoheptanedioate amidohydrolase | N-acetyl-LL-2,6-diaminopimelate + H2O <-> Acetate + LL-2,6-Diaminopimelate | cytosol | 3.5.1.47 | WP_118480591.1 | -
LL-2,6-diaminoheptanedioate:2-oxoglutarate aminotransferase | 2-Oxoglutarate + LL-2,6-Diaminopimelate -> tetrahydrodipicolinate + H2O + L-Glutamate + H+ | cytosol | 2.6.1.83 | WP_118478890.1 | -
Acetyl-L,L-diaminopimelate aminotransferase | L-2-Acetamido-6-oxopimelate + L-Glutamate -> 2-Oxoglutarate + N-acetyl-LL-2,6-diaminopimelate | cytosol | 2.6.1.- | - | -
2,3,4,5-Tetrahydrodipicolinate:NADP+ oxidoreductase | NADP + tetrahydrodipicolinate <-> NADPH + H+ + Dihydrodipicolinate | cytosol | 1.3.1.26 | WP_117750876.1 | -
2,3,4,5-tetrahydrodipicolinate:NADP+ 4-oxidoreductase | H2O + NADP + tetrahydrodipicolinate <-> NADPH + H+ + (2S,4S)-4-Hydroxy-2,3,4,5-tetrahydrodipicolinate | cytosol | - | WP_117750876.1 | -
L-aspartate-4-semialdehyde hydro-lyase [adding pyruvate and cyclizing; (2S,4S)-4-hydroxy-2,3,4,5-tetrahydrodipicolinate-forming] | Pyruvate + L-Aspartate4-semialdehyde <-> (2S,4S)-4-Hydroxy-2,3,4,5-tetrahydrodipicolinate + H2O + H+ | cytosol | 4.3.3.7 | WP_117750875.1 | -
2,3,4,5-tetrahydrodipicolinate:NAD+ 4-oxidoreductase | H2O + NAD + tetrahydrodipicolinate <-> NADH + H+ + (2S,4S)-4-Hydroxy-2,3,4,5-tetrahydrodipicolinate | cytosol | 1.17.1.8 | WP_117750876.1 | -
Acetyl-CoA:L-2,3,4,5-tetrahydrodipicolinate N2-acetyltransferase | H2O + Acetyl-CoA + tetrahydrodipicolinate -> CoA + L-2-Acetamido-6-oxopimelate | cytosol | 2.3.1.89 | - | -
rxn03012 | L-2-Amino-6-oxopimelate -> H2O + H+ + tetrahydrodipicolinate | cytosol | 3.5.99.- | - | -

Genes: WP_227600228.1, WP_118480591.1, WP_270476935.1, WP_118478620.1, WP_118478890.1, WP_270476933.1, WP_117750876.1, WP_118480959.1, WP_270477346.1, WP_117750875.1

Subsystem: Lysine biosynthesis